Hyphomicrobium-nitrativorans (paromita98/RECONSTRUCTION-OF-GENOME-SCALE-METABOLIC-MODEL): guanosine nucleotides degradation III
Organism: Hyphomicrobium nitrativorans
11 reactions.

- Phosphate + Adenosine <=> Adenine + Ribose 1-phosphate in the cytosol. Adenosine:phosphate alpha-D-ribosyltransferase (EC 2.4.2.1), no gene assigned.
- Phosphate + Deoxyadenosine <=> Adenine + deoxyribose-1-phosphate in the cytosol. Deoxyadenosine:orthophosphate ribosyltransferase (EC 2.4.2.1), no gene assigned.
- Phosphate + Deoxyguanosine <=> Guanine + deoxyribose-1-phosphate in the cytosol. Deoxyguanosine:orthophosphate ribosyltransferase (EC 2.4.2.1), no gene assigned.
- Phosphate + Guanosine <=> Ribose 1-phosphate + Guanine in the cytosol. guanosine:phosphate alpha-D-ribosyltransferase (EC 2.4.2.1), no gene assigned.
- Phosphate + Inosine <=> Ribose 1-phosphate + HYXN in the cytosol. inosine:phosphate alpha-D-ribosyltransferase (EC 2.4.2.1), no gene assigned.
- Phosphate + Deoxyinosine <=> HYXN + deoxyribose-1-phosphate in the cytosol. Deoxyinosine:orthophosphate ribosyltransferase (EC 2.4.2.1), no gene assigned.
- Phosphate + Deoxyuridine <=> Uracil + deoxyribose-1-phosphate in the cytosol. deoxyuridine:orthophosphate 2-deoxy-D-ribosyltransferase (EC 2.4.2.1), no gene assigned.
- Phosphate + Nebularine <=> Ribose 1-phosphate + Purine in the cytosol. purine-nucleoside:phosphate ribosyltransferase (EC 2.4.2.1), no gene assigned.
- Phosphate + N-Ribosylnicotinamide => H+ + Ribose 1-phosphate + Nicotinamide in the cytosol. N-Ribosylnicotinamide:orthophosphate ribosyltransferase (EC 2.4.2.1), no gene assigned.
- Phosphate + Nicotinate D-ribonucleoside => H+ + Ribose 1-phosphate + Niacin in the cytosol. Nicotinate D-ribonucleoside:orthophosphate ribosyltransferase (EC 2.4.2.1), no gene assigned.
- Phosphate + Xanthosine => Ribose 1-phosphate + XAN in the cytosol. Xanthosine:orthophosphate ribosyltransferase (EC 2.4.2.1), no gene assigned.